Model Exported from COBRA Toolbox (hongzhonglu/digital_cell_course): Reactions with no subsystem (part 15 of 15)
Organism: Saccharomyces cerevisiae S288C
3275 reactions and 699 genes.

reaction | equation | compartment | EC | gene rule | PMID
r_4180_2_fwd: Benzyl alcohol:NAD+ oxidoreductase | NAD + benzyl alcohol + 0.000590212 YDL243C → H+ + NADH + benzaldehyde | cytoplasm | - | AAD4 [YDL243C] | -
r_4180_2_rvs: Benzyl alcohol:NAD+ oxidoreductase | H+ + NADH + benzaldehyde + 2.92445e-05 YDL243C → NAD + benzyl alcohol | cytoplasm | - | AAD4 [YDL243C] | -
r_4180_3_fwd: Benzyl alcohol:NAD+ oxidoreductase | NAD + benzyl alcohol + 0.000105844 YJR155W → H+ + NADH + benzaldehyde | cytoplasm | - | AAD10 [YJR155W] | -
r_4180_3_rvs: Benzyl alcohol:NAD+ oxidoreductase | H+ + NADH + benzaldehyde + 0.000193622 YJR155W → NAD + benzyl alcohol | cytoplasm | - | AAD10 [YJR155W] | -
r_4180_4_fwd: Benzyl alcohol:NAD+ oxidoreductase | NAD + benzyl alcohol + 0.000122647 YNL331C → H+ + NADH + benzaldehyde | cytoplasm | - | AAD14 [YNL331C] | -
r_4180_4_rvs: Benzyl alcohol:NAD+ oxidoreductase | H+ + NADH + benzaldehyde + 4.25224e-05 YNL331C → NAD + benzyl alcohol | cytoplasm | - | AAD14 [YNL331C] | -
r_4180_5_fwd: Benzyl alcohol:NAD+ oxidoreductase | NAD + benzyl alcohol + 4.87363e-06 YOL165C → H+ + NADH + benzaldehyde | cytoplasm | - | AAD15 [YOL165C] | -
r_4180_5_rvs: Benzyl alcohol:NAD+ oxidoreductase | H+ + NADH + benzaldehyde + 8.17135e-06 YOL165C → NAD + benzyl alcohol | cytoplasm | - | AAD15 [YOL165C] | -
r_4180_6_fwd: Benzyl alcohol:NAD+ oxidoreductase | NAD + benzyl alcohol + 0.000150541 YPL088W → H+ + NADH + benzaldehyde | cytoplasm | - | YPL088W | -
r_4180_6_rvs: Benzyl alcohol:NAD+ oxidoreductase | H+ + NADH + benzaldehyde + 0.000135646 YPL088W → NAD + benzyl alcohol | cytoplasm | - | YPL088W | -
prot_YDL243C | 36976.6 protein_pool → YDL243C | cytoplasm | - | - | -
prot_YJR155W | 32570 protein_pool → YJR155W | cytoplasm | - | - | -
prot_YNL331C | 41990.6 protein_pool → YNL331C | cytoplasm | - | - | -
prot_YOL165C | 15721.7 protein_pool → YOL165C | cytoplasm | - | - | -
prot_YPL088W | 39682.3 protein_pool → YPL088W | cytoplasm | - | - | -
prot_YEL031W | 135267 protein_pool → YEL031W | cytoplasm | - | - | -
prot_YEL070W | 56469.6 protein_pool → YEL070W | cytoplasm | - | - | -
prot_YNR073C | 56469.6 protein_pool → YNR073C | cytoplasm | - | - | -
prot_YER010C | 25563 protein_pool → YER010C | cytoplasm | - | - | -
prot_YER042W | 21140.6 protein_pool → YER042W | cytoplasm | - | - | -
prot_YER087W | 65879.6 protein_pool → YER087W | cytoplasm | - | - | -
prot_YER163C | 26293.2 protein_pool → YER163C | cytoplasm | - | - | -
prot_YHL018W | 14026 protein_pool → YHL018W | cytoplasm | - | - | -
prot_YHR008C | 25773.8 protein_pool → YHR008C | cytoplasm | - | - | -
prot_YHR043C | 27164.7 protein_pool → YHR043C | cytoplasm | - | - | -
r_4191_1_fwd: 2-Deoxy-D-glucose 6-phosphate phosphohydrolase | H2O + 2-deoxy-D-glucose 6-phosphate + 1.83475e-05 YHR043C → phosphate + 2-deoxy-D-glucose | cytoplasm | - | DOG2 [YHR043C] | -
r_4191_1_rvs: 2-Deoxy-D-glucose 6-phosphate phosphohydrolase | phosphate + 2-deoxy-D-glucose + 2.14575e-05 YHR043C → H2O + 2-deoxy-D-glucose 6-phosphate | cytoplasm | - | DOG2 [YHR043C] | -
r_4191_2_fwd: 2-Deoxy-D-glucose 6-phosphate phosphohydrolase | H2O + 2-deoxy-D-glucose 6-phosphate + 0.000152977 YHR044C → phosphate + 2-deoxy-D-glucose | cytoplasm | - | DOG1 [YHR044C] | -
r_4191_2_rvs: 2-Deoxy-D-glucose 6-phosphate phosphohydrolase | phosphate + 2-deoxy-D-glucose + 2.02551e-05 YHR044C → H2O + 2-deoxy-D-glucose 6-phosphate | cytoplasm | - | DOG1 [YHR044C] | -
prot_YHR044C | 27099.5 protein_pool → YHR044C | cytoplasm | - | - | -
prot_YHR109W | 68283.6 protein_pool → YHR109W | cytoplasm | - | - | -
prot_YHR119W | 123911 protein_pool → YHR119W | cytoplasm | - | - | -
prot_YDR440W | 66200.6 protein_pool → YDR440W | cytoplasm | - | - | -
prot_YJL168C | 84460.4 protein_pool → YJL168C | cytoplasm | - | - | -
prot_YIL023C | 37418 protein_pool → YIL023C | cytoplasm | - | - | -
prot_YMR243C | 48344.6 protein_pool → YMR243C | cytoplasm | - | - | -
prot_YOR316C | 48154.4 protein_pool → YOR316C | cytoplasm | - | - | -
prot_YIL043C | 31493.5 protein_pool → YIL043C | cytoplasm | - | - | -
prot_YML125C | 35286.9 protein_pool → YML125C | cytoplasm | - | - | -
prot_YKL150W | 34137.5 protein_pool → YKL150W | cytoplasm | - | - | -
prot_YIR036C | 28803.9 protein_pool → YIR036C | cytoplasm | - | - | -
prot_YIR038C | 26794.5 protein_pool → YIR038C | cytoplasm | - | - | -
prot_YMR251W | 42402.4 protein_pool → YMR251W | cytoplasm | - | - | -
prot_YKR076W | 43273.1 protein_pool → YKR076W | cytoplasm | - | - | -
prot_YLL060C | 26339.3 protein_pool → YLL060C | cytoplasm | - | - | -
prot_YKL069W | 19734 protein_pool → YKL069W | cytoplasm | - | - | -
prot_YKL103C | 57091.9 protein_pool → YKL103C | cytoplasm | - | - | -
prot_YKL215C | 140426 protein_pool → YKL215C | cytoplasm | - | - | -
prot_YKL218C | 34898.7 protein_pool → YKL218C | cytoplasm | - | - | -
prot_YGR154C | 41300 protein_pool → YGR154C | cytoplasm | - | - | -
prot_YFL061W | 25152.2 protein_pool → YFL061W | cytoplasm | - | - | -
prot_YNL335W | 25152.2 protein_pool → YNL335W | cytoplasm | - | - | -
prot_YFL059W | 32018.7 protein_pool → YFL059W | cytoplasm | - | - | -
prot_YNL333W | 32032.8 protein_pool → YNL333W | cytoplasm | - | - | -
prot_YFR044C | 52870.8 protein_pool → YFR044C | cytoplasm | - | - | -
prot_YDL120W | 19490 protein_pool → YDL120W | cytoplasm | - | - | -
prot_YDL219W | 16745.3 protein_pool → YDL219W | cytoplasm | - | - | -
prot_YDL236W | 34624.2 protein_pool → YDL236W | cytoplasm | - | - | -
r_4220_fwd: 4-nitrophenyl phosphate phosphohydrolase | H2O + 4-nitrophenyl phosphate + 2.50983e-05 YDL236W → H+ + phosphate + 4-nitrophenol | cytoplasm | - | PHO13 [YDL236W] | -
r_4220_rvs: 4-nitrophenyl phosphate phosphohydrolase | H+ + phosphate + 4-nitrophenol + 6.63166e-06 YDL236W → H2O + 4-nitrophenyl phosphate | cytoplasm | - | PHO13 [YDL236W] | -
prot_YDR009W | 58128.4 protein_pool → YDR009W | cytoplasm | - | - | -
r_4222: ATP:alpha-D-galactose 1-phosphotransferase | ATP + alpha-D-Galactose + 4.16146e-05 YDR009W → H+ + ADP + alpha-D-galactose 1-phosphate | cytoplasm | - | GAL3 [YDR009W] | -
prot_YDR036C | 56287.7 protein_pool → YDR036C | cytoplasm | - | - | -
prot_YDR038C | 120295 protein_pool → YDR038C | cytoplasm | - | - | -
prot_YDR039C | 120316 protein_pool → YDR039C | cytoplasm | - | - | -
prot_YDR040C | 120356 protein_pool → YDR040C | cytoplasm | - | - | -
prot_YDR051C | 39171.6 protein_pool → YDR051C | cytoplasm | - | - | -
prot_YOL075C | 145071 protein_pool → YOL075C | cytoplasm | - | - | -
prot_YDR111C | 56769.2 protein_pool → YDR111C | cytoplasm | - | - | -
prot_YDR248C | 22174.4 protein_pool → YDR248C | cytoplasm | - | - | -
prot_YDR410C | 27887.3 protein_pool → YDR410C | cytoplasm | - | - | -
prot_YDR437W | 16089.5 protein_pool → YDR437W | cytoplasm | - | - | -
r_4234_fwd: Phosphatidylinositol N-acetylglucosaminyltransferase subunit GPI19 (GPI-GlcNAc transferase complex subunit GPI19) (GPI-GnT subunit GPI19) (EC 2.4.1.198) | UDP-N-acetyl-alpha-D-glucosamine [endoplasmic reticulum] + 1-phosphatidyl-1D-myo-inositol [endoplasmic reticulum] + 2.25585e-06 YDR437W [cytoplasm] + 2.25585e-06 YGR216C [cytoplasm] + 2.25585e-06 YNL038W [cytoplasm] + 2.25585e-06 YPL076W [cytoplasm] + 2.25585e-06 YPL096C-A [cytoplasm] + 2.25585e-06 YPL175W [cytoplasm] → H+ [endoplasmic reticulum] + UDP [endoplasmic reticulum] + G00143 [endoplasmic reticulum] | several | - | GPI19 [YDR437W] and GPI1 [YGR216C] and GPI15 [YNL038W] and GPI2 [YPL076W] and SPT14 [YPL175W] and ERI1 [YPL096C-A] | -
r_4234_rvs: Phosphatidylinositol N-acetylglucosaminyltransferase subunit GPI19 (GPI-GlcNAc transferase complex subunit GPI19) (GPI-GnT subunit GPI19) (EC 2.4.1.198) | H+ [endoplasmic reticulum] + UDP [endoplasmic reticulum] + G00143 [endoplasmic reticulum] + 1.962e-06 YDR437W [cytoplasm] + 1.962e-06 YGR216C [cytoplasm] + 1.962e-06 YNL038W [cytoplasm] + 1.962e-06 YPL076W [cytoplasm] + 1.962e-06 YPL096C-A [cytoplasm] + 1.962e-06 YPL175W [cytoplasm] → UDP-N-acetyl-alpha-D-glucosamine [endoplasmic reticulum] + 1-phosphatidyl-1D-myo-inositol [endoplasmic reticulum] | several | - | GPI19 [YDR437W] and GPI1 [YGR216C] and GPI15 [YNL038W] and GPI2 [YPL076W] and SPT14 [YPL175W] and ERI1 [YPL096C-A] | -
prot_YGR216C | 70353.6 protein_pool → YGR216C | cytoplasm | - | - | -
prot_YNL038W | 26816.4 protein_pool → YNL038W | cytoplasm | - | - | -
prot_YPL076W | 32577 protein_pool → YPL076W | cytoplasm | - | - | -
prot_YPL096C-A | 8039.33 protein_pool → YPL096C-A | cytoplasm | - | - | -
prot_YPL175W | 51241.7 protein_pool → YPL175W | cytoplasm | - | - | -
prot_YDR533C | 25669.5 protein_pool → YDR533C | cytoplasm | - | - | -
prot_YMR322C | 26039.2 protein_pool → YMR322C | cytoplasm | - | - | -
prot_YOR391C | 25926.1 protein_pool → YOR391C | cytoplasm | - | - | -
prot_YPL280W | 25940.1 protein_pool → YPL280W | cytoplasm | - | - | -
prot_YGL006W | 130860 protein_pool → YGL006W | cytoplasm | - | - | -
prot_YGL167C | 104570 protein_pool → YGL167C | cytoplasm | - | - | -
prot_YGL017W | 57929.8 protein_pool → YGL017W | cytoplasm | - | - | -
prot_YGL022W | 81528.1 protein_pool → YGL022W | cytoplasm | - | - | -
prot_YGL027C | 96505.7 protein_pool → YGL027C | cytoplasm | - | - | -
prot_YGL038C | 55155.2 protein_pool → YGL038C | cytoplasm | - | - | -
prot_YGL065C | 58046.3 protein_pool → YGL065C | cytoplasm | - | - | -
prot_YGL156W | 124498 protein_pool → YGL156W | cytoplasm | - | - | -
prot_YGL169W | 46538.1 protein_pool → YGL169W | cytoplasm | - | - | -
prot_YGL196W | 47827.3 protein_pool → YGL196W | cytoplasm | - | - | -
prot_YGR012W | 42800.3 protein_pool → YGR012W | cytoplasm | - | - | -
prot_YGR036C | 27648.8 protein_pool → YGR036C | cytoplasm | - | - | -
prot_YGR046W | 44199 protein_pool → YGR046W | cytoplasm | - | - | -
prot_YGR144W | 34990.6 protein_pool → YGR144W | cytoplasm | - | - | -
prot_YGR227W | 61791.9 protein_pool → YGR227W | cytoplasm | - | - | -
prot_YGR234W | 44645.8 protein_pool → YGR234W | cytoplasm | - | - | -
r_4254: nitric oxide, NADH2:oxygen oxidoreductase | NADH + 2 oxygen + 2 nitric oxide + 9.02118e-06 YGR234W → H+ + NAD + 2 nitrate | cytoplasm | - | YHB1 [YGR234W] | -
r_4255: nitric oxide, NADPH2:oxygen oxidoreductase | NADPH + 2 oxygen + 2 nitric oxide + 8.83214e-07 YGR234W → H+ + NADP(+) + 2 nitrate | cytoplasm | - | YHB1 [YGR234W] | -
prot_YJL046W | 47002.8 protein_pool → YJL046W | cytoplasm | - | - | -
r_4256: Putative lipoate-protein ligase A (EC 6.3.1.20) (Altered inheritance rate of mitochondria protein 22) | H+ + ATP + (R)-Lipoate + 0.000147012 YJL046W → diphosphate + Lipoyl-AMP | cytoplasm | - | AIM22 [YJL046W] | -
r_4258: [lipoyl-carrier protein]-L-lysine:lipoate ligase (AMP-forming) | ATP + (R)-Lipoate + Apoprotein + 0.00172334 YJL046W → AMP + diphosphate + Protein N6-(lipoyl)lysine | cytoplasm | - | AIM22 [YJL046W] | -
prot_YJL126W | 34692.7 protein_pool → YJL126W | cytoplasm | - | - | -
prot_YJR040W | 87590.5 protein_pool → YJR040W | cytoplasm | - | - | -
prot_YJR051W | 55064.6 protein_pool → YJR051W | cytoplasm | - | - | -
prot_YJR104C | 15854.4 protein_pool → YJR104C | cytoplasm | - | - | -
r_4270: superoxide:superoxide oxidoreductase | 2 H+ + 2 superoxide + 1.45763e-05 YJR104C → oxygen + hydrogen peroxide | cytoplasm | - | SOD1 [YJR104C] | -
prot_YJR131W | 63056.7 protein_pool → YJR131W | cytoplasm | - | - | -
prot_YLR057W | 96996.4 protein_pool → YLR057W | cytoplasm | - | - | -
prot_YJR149W | 45158.5 protein_pool → YJR149W | cytoplasm | - | - | -
prot_YLR047C | 78947.8 protein_pool → YLR047C | cytoplasm | - | - | -
prot_YKL220C | 80071.2 protein_pool → YKL220C | cytoplasm | - | - | -
prot_YLR214W | 78852.9 protein_pool → YLR214W | cytoplasm | - | - | -
prot_YNR060W | 82014.3 protein_pool → YNR060W | cytoplasm | - | - | -
prot_YOL152W | 70904.7 protein_pool → YOL152W | cytoplasm | - | - | -
prot_YOR381W | 80588.2 protein_pool → YOR381W | cytoplasm | - | - | -
prot_YOR384W | 80291.4 protein_pool → YOR384W | cytoplasm | - | - | -
prot_YLL051C | 81988.2 protein_pool → YLL051C | cytoplasm | - | - | -
prot_YLR099C | 45140.2 protein_pool → YLR099C | cytoplasm | - | - | -
prot_YPR139C | 33815.5 protein_pool → YPR139C | cytoplasm | - | - | -
prot_YLR143W | 77939.8 protein_pool → YLR143W | cytoplasm | - | - | -
r_4278: diphthine:ammonia ligase (AMP-forming) | ammonium + ATP + Peptide diphthine + 3.42249e-05 YLR143W → H+ + AMP + diphosphate + Peptide diphthamide | cytoplasm | - | DPH6 [YLR143W] | -
prot_YLR151C | 39754.4 protein_pool → YLR151C | cytoplasm | - | - | -
prot_YLR239C | 37236.9 protein_pool → YLR239C | cytoplasm | - | - | -
prot_YMR099C | 33955.4 protein_pool → YMR099C | cytoplasm | - | - | -
prot_YMR210W | 51437 protein_pool → YMR210W | cytoplasm | - | - | -
r_4309: Putative esterase YMR210W (EC 3.1.1.-) | H2O + 1-oleoyl-sn-glycerol + 1.09756e-05 YMR210W → H+ + glycerol + oleate | cytoplasm | - | MGL2 [YMR210W] | -
r_3978: oleate [cytoplasm] SLIME rxn | oleate → 0.282467 C18:1 chain + 0.281459 fatty acid backbone | cytoplasm | - | - | -
prot_YNL048W | 63142.5 protein_pool → YNL048W | cytoplasm | - | - | -
prot_YNL092W | 45496.3 protein_pool → YNL092W | cytoplasm | - | - | -
prot_YNL219C | 63776 protein_pool → YNL219C | cytoplasm | - | - | -
prot_YNL274C | 38830.9 protein_pool → YNL274C | cytoplasm | - | - | -
prot_YNR030W | 62671.7 protein_pool → YNR030W | cytoplasm | - | - | -
prot_YOL157C | 68623.7 protein_pool → YOL157C | cytoplasm | - | - | -
prot_YOR002W | 62782.4 protein_pool → YOR002W | cytoplasm | - | - | -
prot_YOR067C | 67384.2 protein_pool → YOR067C | cytoplasm | - | - | -
prot_YOR149C | 59881.9 protein_pool → YOR149C | cytoplasm | - | - | -
prot_YOR196C | 46246.7 protein_pool → YOR196C | cytoplasm | - | - | -
prot_YOR226C | 16929.6 protein_pool → YOR226C | cytoplasm | - | - | -
prot_YPL135W | 17895 protein_pool → YPL135W | cytoplasm | - | - | -
prot_YOR251C | 34218.6 protein_pool → YOR251C | cytoplasm | - | - | -
prot_YOR285W | 15413.1 protein_pool → YOR285W | cytoplasm | - | - | -
prot_YOR286W | 16697.1 protein_pool → YOR286W | cytoplasm | - | - | -
prot_YOR334W | 54202.2 protein_pool → YOR334W | cytoplasm | - | - | -
prot_YPL060W | 47082.6 protein_pool → YPL060W | cytoplasm | - | - | -
prot_YPL227C | 38346.4 protein_pool → YPL227C | cytoplasm | - | - | -
prot_YPR003C | 83383.2 protein_pool → YPR003C | cytoplasm | - | - | -
prot_YPR127W | 38600.3 protein_pool → YPR127W | cytoplasm | - | - | -
prot_YDR371W | 59117.2 protein_pool → YDR371W | cytoplasm | - | - | -
prot_YLR286C | 59014.1 protein_pool → YLR286C | cytoplasm | - | - | -
prot_YHR201C | 45050.9 protein_pool → YHR201C | cytoplasm | - | - | -
r_4333_1_fwd: Polyphosphate phosphohydrolase | H2O + polyphosphate + 0.000939664 YHR201C → H+ + 2 phosphate | cytoplasm | - | PPX1 [YHR201C] | -
r_4333_1_rvs: Polyphosphate phosphohydrolase | H+ + 2 phosphate + 0.000515251 YHR201C → H2O + polyphosphate | cytoplasm | - | PPX1 [YHR201C] | -
r_4333_2_fwd: Polyphosphate phosphohydrolase | H2O + polyphosphate + 1.6501e-05 YDR452W → H+ + 2 phosphate | cytoplasm | - | PPN1 [YDR452W] | -
r_4403_1: Triphosphate phosphohydrolase | H2O + triphosphate + 0.000163647 YHR201C → phosphate + diphosphate | cytoplasm | - | PPX1 [YHR201C] | -
prot_YDR452W | 78343.4 protein_pool → YDR452W | cytoplasm | - | - | -
r_4333_2_rvs: Polyphosphate phosphohydrolase | H+ + 2 phosphate + 9.5888e-06 YDR452W → H2O + polyphosphate | cytoplasm | - | PPN1 [YDR452W] | -
r_4403_2: Triphosphate phosphohydrolase | H2O + triphosphate + 7.49463e-05 YDR452W → phosphate + diphosphate | cytoplasm | - | PPN1 [YDR452W] | -
prot_YDR270W | 109828 protein_pool → YDR270W | cytoplasm | - | - | -
prot_YLR351C | 32548.9 protein_pool → YLR351C | cytoplasm | - | - | -
prot_YMR301C | 77521.5 protein_pool → YMR301C | cytoplasm | - | - | -
prot_YEL004W | 39265.7 protein_pool → YEL004W | cytoplasm | - | - | -
prot_YEL066W | 20698.2 protein_pool → YEL066W | cytoplasm | - | - | -
prot_YKR093W | 68042.8 protein_pool → YKR093W | cytoplasm | - | - | -
prot_YDR093W | 182617 protein_pool → YDR093W | cytoplasm | - | - | -
prot_YOL122C | 63263.2 protein_pool → YOL122C | cytoplasm | - | - | -
prot_YNL275W | 65027 protein_pool → YNL275W | cytoplasm | - | - | -
prot_YGL255W | 41581.2 protein_pool → YGL255W | cytoplasm | - | - | -
prot_YLR130C | 46362.5 protein_pool → YLR130C | cytoplasm | - | - | -
prot_YOL130W | 95868.5 protein_pool → YOL130W | cytoplasm | - | - | -
prot_YBR177C | 51254.7 protein_pool → YBR177C | cytoplasm | - | - | -
prot_YPL095C | 51722.9 protein_pool → YPL095C | cytoplasm | - | - | -
prot_YGR015C | 37936.5 protein_pool → YGR015C | cytoplasm | - | - | -
r_0520_fwd: GPI-anchor assembly, step 6 | 6-O-[alpha-D-mannosyl-(1->4)-alpha-D-glucosaminyl]-O-acyl-1-phosphatidyl-1D-myo-inositol + phosphatidylethanolamine backbone → 6-O-{2-O-[(2-aminoethyl)phosphoryl]-alpha-D-mannosyl-(1->4)-alpha-D-glucosaminyl}-O-acyl-1-phosphatidyl-1D-myo-inositol | endoplasmic reticulum | - | MCD4 [YKL165C] | -
r_0520_rvs: GPI-anchor assembly, step 6 | 6-O-{2-O-[(2-aminoethyl)phosphoryl]-alpha-D-mannosyl-(1->4)-alpha-D-glucosaminyl}-O-acyl-1-phosphatidyl-1D-myo-inositol → 6-O-[alpha-D-mannosyl-(1->4)-alpha-D-glucosaminyl]-O-acyl-1-phosphatidyl-1D-myo-inositol + phosphatidylethanolamine backbone | endoplasmic reticulum | - | MCD4 [YKL165C] | -
r_0523_1_fwd: GPI-anchor assembly, step 9 | phosphatidylethanolamine backbone + 6-O-{alpha-D-mannosyl-(1->2)-alpha-D-mannosyl-(1->6)-2-O-[(2-aminoethyl)phosphoryl]-alpha-D-mannosyl-(1->4)-alpha-D-glucosaminyl}-O-acyl-1-phosphatidyl-1D-myo-inositol → 6-[6-(2-aminoethylphosphoryl)-alpha-mannosyl-(1->6)-2-(2-aminoethylphosphoryl)-alpha-mannosyl-(1->6)-alpha-2-(2-aminoethylphosphoryl)mannosyl-(1->4)-alpha-glucosaminyl]-O-acyl-1-phosphatidyl-1D-myo-inositol + diglyceride backbone | endoplasmic reticulum | - | GPI11 [YDR302W] | -
r_0523_1_rvs: GPI-anchor assembly, step 9 | 6-[6-(2-aminoethylphosphoryl)-alpha-mannosyl-(1->6)-2-(2-aminoethylphosphoryl)-alpha-mannosyl-(1->6)-alpha-2-(2-aminoethylphosphoryl)mannosyl-(1->4)-alpha-glucosaminyl]-O-acyl-1-phosphatidyl-1D-myo-inositol + diglyceride backbone → phosphatidylethanolamine backbone + 6-O-{alpha-D-mannosyl-(1->2)-alpha-D-mannosyl-(1->6)-2-O-[(2-aminoethyl)phosphoryl]-alpha-D-mannosyl-(1->4)-alpha-D-glucosaminyl}-O-acyl-1-phosphatidyl-1D-myo-inositol | endoplasmic reticulum | - | GPI11 [YDR302W] | -
r_0522_rvs: GPI-anchor assembly, step 8 | 6-O-{alpha-D-mannosyl-(1->2)-alpha-D-mannosyl-(1->6)-2-O-[(2-aminoethyl)phosphoryl]-alpha-D-mannosyl-(1->4)-alpha-D-glucosaminyl}-O-acyl-1-phosphatidyl-1D-myo-inositol → dolichyl D-mannosyl phosphate + 6-O-{alpha-D-mannosyl-(1->6)-2-O-[(2-aminoethyl)phosphoryl]-alpha-D-mannosyl-(1->4)-alpha-D-glucosaminyl}-O-acyl-1-phosphatidyl-1D-myo-inositol | endoplasmic reticulum | - | GPI10 [YGL142C] | -
r_0523_2_fwd: GPI-anchor assembly, step 9 | phosphatidylethanolamine backbone + 6-O-{alpha-D-mannosyl-(1->2)-alpha-D-mannosyl-(1->6)-2-O-[(2-aminoethyl)phosphoryl]-alpha-D-mannosyl-(1->4)-alpha-D-glucosaminyl}-O-acyl-1-phosphatidyl-1D-myo-inositol → 6-[6-(2-aminoethylphosphoryl)-alpha-mannosyl-(1->6)-2-(2-aminoethylphosphoryl)-alpha-mannosyl-(1->6)-alpha-2-(2-aminoethylphosphoryl)mannosyl-(1->4)-alpha-glucosaminyl]-O-acyl-1-phosphatidyl-1D-myo-inositol + diglyceride backbone | endoplasmic reticulum | - | GPI13 [YLL031C] | -
r_0523_2_rvs: GPI-anchor assembly, step 9 | 6-[6-(2-aminoethylphosphoryl)-alpha-mannosyl-(1->6)-2-(2-aminoethylphosphoryl)-alpha-mannosyl-(1->6)-alpha-2-(2-aminoethylphosphoryl)mannosyl-(1->4)-alpha-glucosaminyl]-O-acyl-1-phosphatidyl-1D-myo-inositol + diglyceride backbone → phosphatidylethanolamine backbone + 6-O-{alpha-D-mannosyl-(1->2)-alpha-D-mannosyl-(1->6)-2-O-[(2-aminoethyl)phosphoryl]-alpha-D-mannosyl-(1->4)-alpha-D-glucosaminyl}-O-acyl-1-phosphatidyl-1D-myo-inositol | endoplasmic reticulum | - | GPI13 [YLL031C] | -
r_2148_fwd: 3-hydroxyacyl-thioester dehydratase (trans-but-2-enoyl-ACP) | 3-hydroxybutanoyl-ACP → H2O + trans-but-2-enoyl-ACP | mitochondrion | - | HTD2 [YHR067W] | -
r_2148_rvs: 3-hydroxyacyl-thioester dehydratase (trans-but-2-enoyl-ACP) | H2O + trans-but-2-enoyl-ACP → 3-hydroxybutanoyl-ACP | mitochondrion | - | HTD2 [YHR067W] | -
r_2149_fwd: 3-hydroxyacyl-thioester dehydratase (trans-hex-2-enoyl-ACP) | 3-hydroxyhexanoyl-ACP → H2O + trans-hex-2-enoyl-ACP | mitochondrion | - | HTD2 [YHR067W] | -
r_2149_rvs: 3-hydroxyacyl-thioester dehydratase (trans-hex-2-enoyl-ACP) | H2O + trans-hex-2-enoyl-ACP → 3-hydroxyhexanoyl-ACP | mitochondrion | - | HTD2 [YHR067W] | -
r_2150_fwd: 3-hydroxyacyl-thioester dehydratase (trans-oct-2-enoyl-ACP) | 3-hydroxyoctanoyl-ACP → H2O + trans-oct-2-enoyl-ACP | mitochondrion | - | HTD2 [YHR067W] | -
r_2150_rvs: 3-hydroxyacyl-thioester dehydratase (trans-oct-2-enoyl-ACP) | H2O + trans-oct-2-enoyl-ACP → 3-hydroxyoctanoyl-ACP | mitochondrion | - | HTD2 [YHR067W] | -
r_2355: PA phosphatase (1-16:1, 2-18:1), vacuolar membrane | H2O + phosphatidate (1-16:1, 2-18:1) → phosphate + 2 H+ + diglyceride (1-16:1, 2-18:1) | vacuolar membrane | - | DPP1 [YDR284C] | -
r_2363: PA phosphatase (1-16:1, 2-18:1), Golgi membrane | H2O + phosphatidate (1-16:1, 2-18:1) → phosphate + 2 H+ + diglyceride (1-16:1, 2-18:1) | Golgi membrane | - | LPP1 [YDR503C] | -
r_2952_rvs: PC (1-16:0, 2-18:1) diacylglycerol (1-16:0, 2-16:1) acyltransferase, ER membrane | triglyceride (1-16:0, 2-16:1, 3-18:1) + 1-acylglycerophosphocholine (16:0) → diglyceride (1-16:0, 2-16:1) + phosphatidylcholine (1-16:0, 2-18:1) | endoplasmic reticulum membrane | - | LRO1 [YNR008W] | -
r_3026: PC phospholipase B (1-16:0, 2-18:1), ER membrane | H2O + phosphatidylcholine (1-16:0, 2-18:1) → H+ + oleate + 1-acylglycerophosphocholine (16:0) | endoplasmic reticulum membrane | - | NTE1 [YML059C] | -
r_2968_rvs: PC (1-16:0, 2-18:1) diacylglycerol (1-18:0, 2-16:1) acyltransferase, ER membrane | triglyceride (1-18:0, 2-16:1, 3-18:1) + 1-acylglycerophosphocholine (16:0) → diglyceride (1-18:0, 2-16:1) + phosphatidylcholine (1-16:0, 2-18:1) | endoplasmic reticulum membrane | - | LRO1 [YNR008W] | -
r_2972_rvs: PC (1-16:0, 2-16:1) diacylglycerol (1-18:1, 2-16:1) acyltransferase, ER membrane | triglyceride (1-18:1, 2-16:1, 3-16:1) + 1-acylglycerophosphocholine (16:0) → diglyceride (1-18:1, 2-16:1) + phosphatidylcholine (1-16:0, 2-16:1) | endoplasmic reticulum membrane | - | LRO1 [YNR008W] | -
r_3022: PC phospholipase B (1-16:0, 2-16:1), ER membrane | H2O + phosphatidylcholine (1-16:0, 2-16:1) → H+ + palmitoleate + 1-acylglycerophosphocholine (16:0) | endoplasmic reticulum membrane | - | NTE1 [YML059C] | -
r_2980_rvs: PC (1-16:0, 2-16:1) diacylglycerol (1-16:0, 2-18:1) acyltransferase, ER membrane | triglyceride (1-16:0, 2-18:1, 3-16:1) + 1-acylglycerophosphocholine (16:0) → diglyceride (1-16:0, 2-18:1) + phosphatidylcholine (1-16:0, 2-16:1) | endoplasmic reticulum membrane | - | LRO1 [YNR008W] | -
r_2984_rvs: PC (1-16:0, 2-18:1) diacylglycerol (1-16:0, 2-18:1) acyltransferase, ER membrane | triglyceride (1-16:0, 2-18:1, 3-18:1) + 1-acylglycerophosphocholine (16:0) → diglyceride (1-16:0, 2-18:1) + phosphatidylcholine (1-16:0, 2-18:1) | endoplasmic reticulum membrane | - | LRO1 [YNR008W] | -
r_2988_rvs: PC (1-16:0, 2-16:1) diacylglycerol (1-16:1, 2-18:1) acyltransferase, ER membrane | triglyceride (1-16:1, 2-18:1, 3-16:1) + 1-acylglycerophosphocholine (16:0) → diglyceride (1-16:1, 2-18:1) + phosphatidylcholine (1-16:0, 2-16:1) | endoplasmic reticulum membrane | - | LRO1 [YNR008W] | -
r_2996_rvs: PC (1-16:0, 2-16:1) diacylglycerol (1-18:0, 2-18:1) acyltransferase, ER membrane | triglyceride (1-18:0, 2-18:1, 3-16:1) + 1-acylglycerophosphocholine (16:0) → diglyceride (1-18:0, 2-18:1) + phosphatidylcholine (1-16:0, 2-16:1) | endoplasmic reticulum membrane | - | LRO1 [YNR008W] | -
r_3000_rvs: PC (1-16:0, 2-18:1) diacylglycerol (1-18:0, 2-18:1) acyltransferase, ER membrane | triglyceride (1-18:0, 2-18:1, 3-18:1) + 1-acylglycerophosphocholine (16:0) → diglyceride (1-18:0, 2-18:1) + phosphatidylcholine (1-16:0, 2-18:1) | endoplasmic reticulum membrane | - | LRO1 [YNR008W] | -
r_3004_rvs: PC (1-16:0, 2-16:1) diacylglycerol (1-18:1, 2-18:1) acyltransferase, ER membrane | triglyceride (1-18:1, 2-18:1, 3-16:1) + 1-acylglycerophosphocholine (16:0) → diglyceride (1-18:1, 2-18:1) + phosphatidylcholine (1-16:0, 2-16:1) | endoplasmic reticulum membrane | - | LRO1 [YNR008W] | -
r_3030: LPC phospholipase B (16:0), ER membrane | H2O + 1-acylglycerophosphocholine (16:0) → H+ + palmitate + sn-glycero-3-phosphocholine | endoplasmic reticulum membrane | - | NTE1 [YML059C] | -
r_2953_rvs: PC (1-16:1, 2-18:1) diacylglycerol (1-16:0, 2-16:1) acyltransferase, ER membrane | triglyceride (1-16:0, 2-16:1, 3-18:1) + 1-acylglycerophosphocholine (16:1) → diglyceride (1-16:0, 2-16:1) + phosphatidylcholine (1-16:1, 2-18:1) | endoplasmic reticulum membrane | - | LRO1 [YNR008W] | -
r_2969_rvs: PC (1-16:1, 2-18:1) diacylglycerol (1-18:0, 2-16:1) acyltransferase, ER membrane | triglyceride (1-18:0, 2-16:1, 3-18:1) + 1-acylglycerophosphocholine (16:1) → diglyceride (1-18:0, 2-16:1) + phosphatidylcholine (1-16:1, 2-18:1) | endoplasmic reticulum membrane | - | LRO1 [YNR008W] | -
r_2973_rvs: PC (1-16:1, 2-16:1) diacylglycerol (1-18:1, 2-16:1) acyltransferase, ER membrane | triglyceride (1-18:1, 2-16:1, 3-16:1) + 1-acylglycerophosphocholine (16:1) → diglyceride (1-18:1, 2-16:1) + phosphatidylcholine (1-16:1, 2-16:1) | endoplasmic reticulum membrane | - | LRO1 [YNR008W] | -
r_3023: PC phospholipase B (1-16:1, 2-16:1), ER membrane | H2O + phosphatidylcholine (1-16:1, 2-16:1) → H+ + palmitoleate + 1-acylglycerophosphocholine (16:1) | endoplasmic reticulum membrane | - | NTE1 [YML059C] | -
r_2981_rvs: PC (1-16:1, 2-16:1) diacylglycerol (1-16:0, 2-18:1) acyltransferase, ER membrane | triglyceride (1-16:0, 2-18:1, 3-16:1) + 1-acylglycerophosphocholine (16:1) → diglyceride (1-16:0, 2-18:1) + phosphatidylcholine (1-16:1, 2-16:1) | endoplasmic reticulum membrane | - | LRO1 [YNR008W] | -
r_2985_rvs: PC (1-16:1, 2-18:1) diacylglycerol (1-16:0, 2-18:1) acyltransferase, ER membrane | triglyceride (1-16:0, 2-18:1, 3-18:1) + 1-acylglycerophosphocholine (16:1) → diglyceride (1-16:0, 2-18:1) + phosphatidylcholine (1-16:1, 2-18:1) | endoplasmic reticulum membrane | - | LRO1 [YNR008W] | -
r_2989_rvs: PC (1-16:1, 2-16:1) diacylglycerol (1-16:1, 2-18:1) acyltransferase, ER membrane | triglyceride (1-16:1, 2-18:1, 3-16:1) + 1-acylglycerophosphocholine (16:1) → diglyceride (1-16:1, 2-18:1) + phosphatidylcholine (1-16:1, 2-16:1) | endoplasmic reticulum membrane | - | LRO1 [YNR008W] | -
r_2997_rvs: PC (1-16:1, 2-16:1) diacylglycerol (1-18:0, 2-18:1) acyltransferase, ER membrane | triglyceride (1-18:0, 2-18:1, 3-16:1) + 1-acylglycerophosphocholine (16:1) → diglyceride (1-18:0, 2-18:1) + phosphatidylcholine (1-16:1, 2-16:1) | endoplasmic reticulum membrane | - | LRO1 [YNR008W] | -
r_3001_rvs: PC (1-16:1, 2-18:1) diacylglycerol (1-18:0, 2-18:1) acyltransferase, ER membrane | triglyceride (1-18:0, 2-18:1, 3-18:1) + 1-acylglycerophosphocholine (16:1) → diglyceride (1-18:0, 2-18:1) + phosphatidylcholine (1-16:1, 2-18:1) | endoplasmic reticulum membrane | - | LRO1 [YNR008W] | -
r_3005_rvs: PC (1-16:1, 2-16:1) diacylglycerol (1-18:1, 2-18:1) acyltransferase, ER membrane | triglyceride (1-18:1, 2-18:1, 3-16:1) + 1-acylglycerophosphocholine (16:1) → diglyceride (1-18:1, 2-18:1) + phosphatidylcholine (1-16:1, 2-16:1) | endoplasmic reticulum membrane | - | LRO1 [YNR008W] | -
r_3031: LPC phospholipase B (16:1), ER membrane | H2O + 1-acylglycerophosphocholine (16:1) → H+ + palmitoleate + sn-glycero-3-phosphocholine | endoplasmic reticulum membrane | - | NTE1 [YML059C] | -
r_3224: DGPP phosphatase (1-16:0, 2-16:1), vacuolar membrane | H2O + 1,2-diacylglycerol 3-diphosphate (1-16:0, 2-16:1) → phosphatidate (1-16:0, 2-16:1) + phosphate + 2 H+ | vacuolar membrane | - | DPP1 [YDR284C] | -
r_3340: PA kinase (1-16:0, 2-16:1), vacuolar membrane | phosphatidate (1-16:0, 2-16:1) + H+ + ATP ⇌ ADP + 1,2-diacylglycerol 3-diphosphate (1-16:0, 2-16:1) | vacuolar membrane | - | - | -
r_3225: DGPP phosphatase (1-16:1, 2-16:1), vacuolar membrane | H2O + 1,2-diacylglycerol 3-diphosphate (1-16:1, 2-16:1) → phosphate + 2 H+ + phosphatidate (1-16:1, 2-16:1) | vacuolar membrane | - | DPP1 [YDR284C] | -
r_3341: PA kinase (1-16:1, 2-16:1), vacuolar membrane | H+ + phosphatidate (1-16:1, 2-16:1) + ATP ⇌ ADP + 1,2-diacylglycerol 3-diphosphate (1-16:1, 2-16:1) | vacuolar membrane | - | - | -
r_3226: DGPP phosphatase (1-18:0, 2-16:1), vacuolar membrane | H2O + 1,2-diacylglycerol 3-diphosphate (1-18:0, 2-16:1) → phosphate + 2 H+ + phosphatidate (1-18:0, 2-16:1) | vacuolar membrane | - | DPP1 [YDR284C] | -
r_3342: PA kinase (1-18:0, 2-16:1), vacuolar membrane | H+ + phosphatidate (1-18:0, 2-16:1) + ATP ⇌ ADP + 1,2-diacylglycerol 3-diphosphate (1-18:0, 2-16:1) | vacuolar membrane | - | - | -
r_3227: DGPP phosphatase (1-18:1, 2-16:1), vacuolar membrane | H2O + 1,2-diacylglycerol 3-diphosphate (1-18:1, 2-16:1) → phosphate + 2 H+ + phosphatidate (1-18:1, 2-16:1) | vacuolar membrane | - | DPP1 [YDR284C] | -
r_3343: PA kinase (1-18:1, 2-16:1), vacuolar membrane | H+ + phosphatidate (1-18:1, 2-16:1) + ATP ⇌ ADP + 1,2-diacylglycerol 3-diphosphate (1-18:1, 2-16:1) | vacuolar membrane | - | - | -
r_3229: DGPP phosphatase (1-16:1, 2-18:1), vacuolar membrane | H2O + 1,2-diacylglycerol 3-diphosphate (1-16:1, 2-18:1) → phosphate + 2 H+ + phosphatidate (1-16:1, 2-18:1) | vacuolar membrane | - | DPP1 [YDR284C] | -
r_3345: PA kinase (1-16:1, 2-18:1), vacuolar membrane | H+ + phosphatidate (1-16:1, 2-18:1) + ATP ⇌ ADP + 1,2-diacylglycerol 3-diphosphate (1-16:1, 2-18:1) | vacuolar membrane | - | - | -
r_3230: DGPP phosphatase (1-18:0, 2-18:1), vacuolar membrane | H2O + 1,2-diacylglycerol 3-diphosphate (1-18:0, 2-18:1) → phosphate + 2 H+ + phosphatidate (1-18:0, 2-18:1) | vacuolar membrane | - | DPP1 [YDR284C] | -
r_3346: PA kinase (1-18:0, 2-18:1), vacuolar membrane | H+ + phosphatidate (1-18:0, 2-18:1) + ATP ⇌ ADP + 1,2-diacylglycerol 3-diphosphate (1-18:0, 2-18:1) | vacuolar membrane | - | - | -
r_3231: DGPP phosphatase (1-18:1, 2-18:1), vacuolar membrane | H2O + 1,2-diacylglycerol 3-diphosphate (1-18:1, 2-18:1) → phosphate + 2 H+ + phosphatidate (1-18:1, 2-18:1) | vacuolar membrane | - | DPP1 [YDR284C] | -
r_3347: PA kinase (1-18:1, 2-18:1), vacuolar membrane | H+ + phosphatidate (1-18:1, 2-18:1) + ATP ⇌ ADP + 1,2-diacylglycerol 3-diphosphate (1-18:1, 2-18:1) | vacuolar membrane | - | - | -
r_3232: DGPP phosphatase (1-16:0, 2-16:1), Golgi membrane | H2O + 1,2-diacylglycerol 3-diphosphate (1-16:0, 2-16:1) → phosphatidate (1-16:0, 2-16:1) + phosphate + 2 H+ | Golgi membrane | - | LPP1 [YDR503C] | -
r_3332: PA kinase (1-16:0, 2-16:1), Golgi membrane | phosphatidate (1-16:0, 2-16:1) + H+ + ATP ⇌ ADP + 1,2-diacylglycerol 3-diphosphate (1-16:0, 2-16:1) | Golgi membrane | - | - | -
r_3233: DGPP phosphatase (1-16:1, 2-16:1), Golgi membrane | H2O + 1,2-diacylglycerol 3-diphosphate (1-16:1, 2-16:1) → phosphate + 2 H+ + phosphatidate (1-16:1, 2-16:1) | Golgi membrane | - | LPP1 [YDR503C] | -
r_3333: PA kinase (1-16:1, 2-16:1), Golgi membrane | H+ + phosphatidate (1-16:1, 2-16:1) + ATP ⇌ ADP + 1,2-diacylglycerol 3-diphosphate (1-16:1, 2-16:1) | Golgi membrane | - | - | -
r_3234: DGPP phosphatase (1-18:0, 2-16:1), Golgi membrane | H2O + 1,2-diacylglycerol 3-diphosphate (1-18:0, 2-16:1) → phosphate + 2 H+ + phosphatidate (1-18:0, 2-16:1) | Golgi membrane | - | LPP1 [YDR503C] | -
r_3334: PA kinase (1-18:0, 2-16:1), Golgi membrane | H+ + phosphatidate (1-18:0, 2-16:1) + ATP ⇌ ADP + 1,2-diacylglycerol 3-diphosphate (1-18:0, 2-16:1) | Golgi membrane | - | - | -
r_3235: DGPP phosphatase (1-18:1, 2-16:1), Golgi membrane | H2O + 1,2-diacylglycerol 3-diphosphate (1-18:1, 2-16:1) → phosphate + 2 H+ + phosphatidate (1-18:1, 2-16:1) | Golgi membrane | - | LPP1 [YDR503C] | -
r_3335: PA kinase (1-18:1, 2-16:1), Golgi membrane | H+ + phosphatidate (1-18:1, 2-16:1) + ATP ⇌ ADP + 1,2-diacylglycerol 3-diphosphate (1-18:1, 2-16:1) | Golgi membrane | - | - | -
r_3237: DGPP phosphatase (1-16:1, 2-18:1), Golgi membrane | H2O + 1,2-diacylglycerol 3-diphosphate (1-16:1, 2-18:1) → phosphate + 2 H+ + phosphatidate (1-16:1, 2-18:1) | Golgi membrane | - | LPP1 [YDR503C] | -
r_3337: PA kinase (1-16:1, 2-18:1), Golgi membrane | H+ + phosphatidate (1-16:1, 2-18:1) + ATP ⇌ ADP + 1,2-diacylglycerol 3-diphosphate (1-16:1, 2-18:1) | Golgi membrane | - | - | -
r_3238: DGPP phosphatase (1-18:0, 2-18:1), Golgi membrane | H2O + 1,2-diacylglycerol 3-diphosphate (1-18:0, 2-18:1) → phosphate + 2 H+ + phosphatidate (1-18:0, 2-18:1) | Golgi membrane | - | LPP1 [YDR503C] | -
r_3338: PA kinase (1-18:0, 2-18:1), Golgi membrane | H+ + phosphatidate (1-18:0, 2-18:1) + ATP ⇌ ADP + 1,2-diacylglycerol 3-diphosphate (1-18:0, 2-18:1) | Golgi membrane | - | - | -
r_3239: DGPP phosphatase (1-18:1, 2-18:1), Golgi membrane | H2O + 1,2-diacylglycerol 3-diphosphate (1-18:1, 2-18:1) → phosphate + 2 H+ + phosphatidate (1-18:1, 2-18:1) | Golgi membrane | - | LPP1 [YDR503C] | -
r_3339: PA kinase (1-18:1, 2-18:1), Golgi membrane | H+ + phosphatidate (1-18:1, 2-18:1) + ATP ⇌ ADP + 1,2-diacylglycerol 3-diphosphate (1-18:1, 2-18:1) | Golgi membrane | - | - | -
r_4277_1_fwd: acyl-CoA:sn-glycerol-3-phosphate 1-O-acyltransferase | Acyl-CoA + 1-acyl-sn-glycerol 3-phosphate → CoA + 1,2-diacyl-sn-glycerol 3-phosphate | endoplasmic reticulum | - | ICT1 [YLR099C] | -
r_4277_1_rvs: acyl-CoA:sn-glycerol-3-phosphate 1-O-acyltransferase | CoA + 1,2-diacyl-sn-glycerol 3-phosphate → Acyl-CoA + 1-acyl-sn-glycerol 3-phosphate | endoplasmic reticulum | - | ICT1 [YLR099C] | -
r_4277_2_fwd: acyl-CoA:sn-glycerol-3-phosphate 1-O-acyltransferase | Acyl-CoA + 1-acyl-sn-glycerol 3-phosphate → CoA + 1,2-diacyl-sn-glycerol 3-phosphate | endoplasmic reticulum | - | LOA1 [YPR139C] | -
r_4277_2_rvs: acyl-CoA:sn-glycerol-3-phosphate 1-O-acyltransferase | CoA + 1,2-diacyl-sn-glycerol 3-phosphate → Acyl-CoA + 1-acyl-sn-glycerol 3-phosphate | endoplasmic reticulum | - | LOA1 [YPR139C] | -
r_4583: palmitoyl-CoA hydrolase | H2O + trans-2,cis-9-octadecadienoyl-CoA → H+ + CoA + (9Z,12Z)-octadecadienoate | cytoplasm | - | - | -
r_4584: long-chain-fatty-acid---CoA ligase | CoA + ATP + (9Z,12Z)-octadecadienoate → AMP + diphosphate + trans-2,cis-9-octadecadienoyl-CoA | cytoplasm | - | - | -